One subsystem of Generic genome-scale metabolic model of Homo sapiens (WalhoutLab/eFPA), a genome-scale metabolic model of Homo sapiens: 524 reactions and 69 genes (part 2 of 3).

reaction | equation | compartment | EC | gene rule | PMID
Fatty Acid Beta Oxidation (C12->C10), Mitochondrial | CoA + FAD + H2O + lauroyl-CoA + NAD+ → acetyl-CoA + decanoyl-CoA + FADH2 + H+ + NADH | mitochondria | - | ACADM and ECHS1 and HADH and ACAA2 | 20195903, 20490924
Trans-Dec-2-Enoyl Coenzyme A Reductase | decanoyl-CoA + NADP+ ⇌ (2E)-decenoyl-CoA + H+ + NADPH | mitochondria | 1.3.1.38 | PECR or MECR | 12654921
Fatty Acid Beta Oxidation (C10:1->C8), Mitochondrial | (2E)-decenoyl-CoA + CoA + H2O + NAD+ → acetyl-CoA + H+ + NADH + octanoyl-CoA | mitochondria | - | ECHS1 and HADH and ACAA2 | 20195903, 20490924
Acyl-CoA Oxidase | decanoyl-CoA + ubiquinone → (2E)-decenoyl-CoA + ubiquinol | mitochondria | 1.3.3.6 | ACOX3 or ACOX1 | 17603022, 1774065, 3597357, 6240978, 7876265
Fatty Acid Beta Oxidation (C10->Ohc10), Mitochondrial | decanoyl-CoA + FAD + H2O → (S)-hydroxydecanoyl-CoA + FADH2 | mitochondria | - | ACADM and ECHS1 | 1730577, 1912723, 7318031
Transport of (S)-3-Hydroxydecanoyl Coenzyme A from Mitochondria into the Cytosol | (S)-hydroxydecanoyl-CoA [mitochondria] ⇌ (S)-hydroxydecanoyl-CoA [cytosol] | several | - | DBI | 20511713, 11859412, 16908521, 8001684
Fatty Acid Beta Oxidation (C10->C8), Mitochondrial | CoA + decanoyl-CoA + FAD + H2O + NAD+ → acetyl-CoA + FADH2 + H+ + NADH + octanoyl-CoA | mitochondria | - | ACADM and ECHS1 and HADH and ACAA2 | 20195903, 20490924
Fatty Acid Beta Oxidation (C12->Ohc12), Mitochondrial | FAD + H2O + lauroyl-CoA → (S)-3-hydroxydodecanoyl-CoA + FADH2 | mitochondria | - | ACADM and ECHS1 | 1730577
Transport of (S)-3-Hydroxydodecanoyl Coenzyme A from Mitochondria into the Cytosol | (S)-3-hydroxydodecanoyl-CoA [mitochondria] ⇌ (S)-3-hydroxydodecanoyl-CoA [cytosol] | several | - | DBI | 20511713, 11859412, 16908521, 8001684
Fatty Acid Beta Oxidation (C14->C14Oh), Mitochondrial | FAD + H2O + myristoyl-CoA → (S)-3-hydroxytetradecanoyl-CoA + FADH2 | mitochondria | - | ACADVL and HADHA | 11427448
Transport of (S)-3-Hydroxytetradecanoyl Coenzyme A from Mitochondria into the Cytosol | (S)-3-hydroxytetradecanoyl-CoA [mitochondria] ⇌ (S)-3-hydroxytetradecanoyl-CoA [cytosol] | several | - | DBI | 20511713, 11859412, 16908521, 8001684
Fatty Acid Beta Oxidation (C16->C16Oh), Mitochondrial | FAD + H2O + palmitoyl-CoA → FADH2 + 3-Hydroxyhexadecanoyl Coenzyme A | mitochondria | - | ACADVL and HADHA | 9510849
Transport of 3-Hydroxyhexadecanoylcoa from Mitochondria into the Cytosol | 3-Hydroxyhexadecanoyl Coenzyme A [mitochondria] ⇌ 3-Hydroxyhexadecanoyl Coenzyme A [cytosol] | several | - | DBI | 20511713, 11859412, 16908521, 8001684
Fatty Acid Beta Oxidation (C18->C18Oh), Mitochondrial | FAD + H2O + stearoyl-CoA → FADH2 + (S)-3-Hydroxyoctadecanoyl Coenzyme A | mitochondria | - | ACADVL and HADHA | 11751554
Transport of (S)-3-Hydroxyoctadecanoyl Coenzyme A from Mitochondria into the Cytosol | (S)-3-Hydroxyoctadecanoyl Coenzyme A [mitochondria] ⇌ (S)-3-Hydroxyoctadecanoyl Coenzyme A [cytosol] | several | - | DBI | 20511713, 11859412, 16908521, 8001684
Beta Oxidation of Fatty Acid | CoA + dihomo-gamma-linolenoyl-CoA + FAD + H2O + NAD+ → acetyl-CoA + FADH2 + gamma-linolenoyl-CoA + H+ + NADH | mitochondria | 4.2.1.74 | ACADM or ACADS | -
Beta Oxidation of Fatty Acid | 5 CoA + gamma-linolenoyl-CoA + 5 H2O + 5 NAD+ + 2 O2 → 5 acetyl-CoA + 5 H+ + 2 H2O2 + 5 NADH + octanoyl-CoA | mitochondria | 4.2.1.74 | ACADM or ACADS | -
Fatty Acid Beta Oxidation (C18:3->C16:3), Mitochondrial | CoA + FAD + gamma-linolenoyl-CoA + H2O + NAD+ → acetyl-CoA + FADH2 + H+ + NADH + 4,7,10-Hexadecatrienoyl Coenzyme A | mitochondria | - | ACADVL and HADHA and HADHB | 20195903, 20490924
Fatty Acid Beta Oxidation (C16:3->C16:4), Mitochondrial | FAD + 4,7,10-Hexadecatrienoyl Coenzyme A → FADH2 + 2,4,7,10-Hexadecatetraenoyl Coenzyme A | mitochondria | - | ACADVL | -
Fatty Acid Beta Oxidation (C16:4->C16:3), Mitochondrial | H+ + NADPH + 2,4,7,10-Hexadecatetraenoyl Coenzyme A → NADP+ + 3,7,10-Hexadecatrienoyl Coenzyme A | mitochondria | - | DECR1 | 7818482
Isomerization (C16:3), Mitochondrial | 3,7,10-Hexadecatrienoyl Coenzyme A → 2,7,10-Hexadecatrienoyl Coenzyme A | mitochondria | - | ECI1 | -
Fatty Acid Beta Oxidation (C16:3->C14:2), Mitochondrial | CoA + H2O + NAD+ + 2,7,10-Hexadecatrienoyl Coenzyme A → acetyl-CoA + H+ + NADH + 5,8-Tetradecadienoyl Coenzyme A | mitochondria | - | HADHA and HADHB | 20195903, 20490924
Fatty Acid Beta Oxidation (C14:2->C12:2), Mitochondrial | CoA + FAD + H2O + NAD+ + 5,8-Tetradecadienoyl Coenzyme A → acetyl-CoA + FADH2 + H+ + NADH + 3,6-Dodecadienoyl Coenzyme A | mitochondria | - | ACADVL and HADHA and HADHB | 20195903, 20490924
Isomerization (C12:2), Mitochondrial | 3,6-Dodecadienoyl Coenzyme A → 2,6-Dodecadienoyl Coenzyme A | mitochondria | - | ECI1 | -
Fatty Acid Beta Oxidation (C12:2->C10:1), Mitochondrial | CoA + H2O + NAD+ + 2,6-Dodecadienoyl Coenzyme A → 4-cis-decenoyl-CoA + acetyl-CoA + H+ + NADH | mitochondria | - | ECHS1 and HADH and ACAA2 | 20195903, 20490924
Acyl Coenzyme A Oxidase | 4-cis-decenoyl-CoA + O2 → 2-trans-4-cis-decadienoyl-CoA + H2O2 | mitochondria | 1.3.3.6 | ACOX1 | 11356164, 7775433
Reduction (C10:2->C10:1), Mitochondrial | 2-trans-4-cis-decadienoyl-CoA + H+ + NADPH → NADP+ + trans-3-decenoyl-CoA | mitochondria | - | DECR1 | 7818482
Beta Oxidation Fatty Acid | (8Z,11Z,14Z,17Z)-eicosatetraenoyl-CoA + CoA + FAD + H2O + NAD+ → (6Z,9Z,12Z,15Z)-octadecatetraenoyl-CoA + acetyl-CoA + FADH2 + H+ + NADH | mitochondria | 4.2.1.74 | ACADM or ACADS | -
Beta Oxidation of Fatty Acid | (6Z,9Z,12Z,15Z)-octadecatetraenoyl-CoA + 5 CoA + FAD + 5 H2O + 5 NAD+ → 5 acetyl-CoA + FADH2 + 5 H+ + 5 NADH + octanoyl-CoA | mitochondria | 4.2.1.74 | ACADM or ACADS | -
Fatty Acid Beta Oxidation (C18:4->C16:4), Mitochondrial | (6Z,9Z,12Z,15Z)-octadecatetraenoyl-CoA + CoA + FAD + H2O + NAD+ → acetyl-CoA + FADH2 + H+ + NADH + 4,7,10,13-Hexadecatetraenoyl Coenzyme A | mitochondria | - | ACADVL and HADHA and HADHB | 20195903, 20490924
Fatty Acid Beta Oxidation (C16:4->C16:5), Mitochondrial | FAD + 4,7,10,13-Hexadecatetraenoyl Coenzyme A → FADH2 + 2,4,7,10,13-Hexadecapentaenoyl Coenzyme A | mitochondria | - | ACADVL | -
Fatty Acid Beta Oxidation (C16:5->C16:4), Mitochondrial | H+ + NADPH + 2,4,7,10,13-Hexadecapentaenoyl Coenzyme A → NADP+ + 3,7,10,13-Hexadecatetraenoyl Coenzyme A | mitochondria | - | DECR1 | 7818482
Isomerization (C16:4), Mitochondrial | 3,7,10,13-Hexadecatetraenoyl Coenzyme A → 2,7,10,13-Hexadecatetraenoyl Coenzyme A | mitochondria | - | ECI1 | -
Fatty Acid Beta Oxidation (C16:4->C14:3), Mitochondrial | CoA + H2O + NAD+ + 2,7,10,13-Hexadecatetraenoyl Coenzyme A → acetyl-CoA + H+ + NADH + 5,8,11-Tetradecatrienoyl Coenzyme A | mitochondria | - | HADHA and HADHB | 20195903, 20490924
Beta Oxidation of Long Chain Fatty Acid | (7Z,10Z,13Z,16Z)-docosatetraenoyl-CoA + CoA + FAD + H2O + NAD+ → acetyl-CoA + arachidonyl-CoA + FADH2 + H+ + NADH | mitochondria | 4.2.1.74 | ACADM or ACADS | -
Beta Oxidation of Long Chain Fatty Acid | arachidonyl-CoA + 9 CoA + 5 FAD + 9 H2O + 9 NAD+ → 10 acetyl-CoA + 5 FADH2 + 9 H+ + 9 NADH | mitochondria | 1.3.99.3 | ACADM or ACADS | 2565344, 3035565
Acyl Coenzyme A Oxidase | arachidonyl-CoA + O2 → 2-trans-cis,cis,cis,cis-4,8,11,14-eicosapentaenoyl-CoA + H2O2 | mitochondria | 1.3.3.6 | ACOX1 | 10407780, 7775433
Beta Oxidation of Long Chain Fatty Acid | (4Z,7Z,10Z,13Z,16Z)-docosapentaenoyl-CoA + CoA + H2O + NAD+ + O2 → (5Z,8Z,11Z,14Z,17Z)-eicosapentaenoyl-CoA + acetyl-CoA + H+ + H2O2 + NADH | mitochondria | 4.2.1.74 | ACADM or ACADS | -
Beta Oxidation of Fatty Acid | (5Z,8Z,11Z,14Z,17Z)-eicosapentaenoyl-CoA + CoA + H2O + NAD+ → (6Z,9Z,12Z,15Z)-octadecatetraenoyl-CoA + acetyl-CoA + H+ + NADH | mitochondria | 4.2.1.74 | ACADM or ACADS | -
Beta Oxidation of Long Chain Fatty Acid | (4Z,7Z,10Z,13Z,16Z,19Z)-docosahexaenoyl-CoA + CoA + H2O + NAD+ → (5Z,8Z,11Z,14Z,17Z)-eicosapentaenoyl-CoA + acetyl-CoA + H+ + NADH | mitochondria | 4.2.1.74 | ACADM or ACADS | 2565344, 3035565
Beta Oxidation of Long Chain Fatty Acid | (15Z)-tetracosenoyl-CoA + 3 CoA + 3 H2O + 3 NAD+ + 3 O2 → 3 acetyl-CoA + 3 H+ + 3 H2O2 + 3 NADH + oleoyl-CoA | peroxisome | 4.2.1.74 | (ACAA1 and HSD17B4 and ACOX1) or (ACAA1 and EHHADH and ACOX1) | -
Beta Oxidation of Long Chain Fatty Acid | (9Z,12Z,15Z,18Z)-tetracosatetraenoyl-CoA + CoA + H2O + NAD+ + O2 → acetyl-CoA + H+ + H2O2 + NADH + (7Z,10Z,13Z,16Z)-docosatetraenoyl-CoA | peroxisome | 4.2.1.74 | (ACAA1 and HSD17B4 and ACOX1) or (ACAA1 and EHHADH and ACOX1) | -
Beta Oxidation of Long Chain Fatty Acid | (9Z,12Z,15Z,18Z,21Z)-tetracosapentaenoyl-CoA + CoA + H2O + NAD+ + O2 → acetyl-CoA + H+ + H2O2 + NADH + (7Z,10Z,13Z,16Z,19Z)-docosapentaenoyl-CoA | peroxisome | 4.2.1.74 | (ACAA1 and HSD17B4 and ACOX1) or (ACAA1 and EHHADH and ACOX1) | -
Beta Oxidation of Long Chain Fatty Acid | (6Z,9Z,12Z,15Z,18Z)-tetracosapentaenoyl-CoA + CoA + H2O + NAD+ + O2 → (4Z,7Z,10Z,13Z,16Z)-docosapentaenoyl-CoA + acetyl-CoA + H+ + H2O2 + NADH | peroxisome | 4.2.1.74 | (ACAA1 and HSD17B4 and ACOX1) or (ACAA1 and EHHADH and ACOX1) | -
Beta Oxidation of Long Chain Fatty Acid | (4Z,7Z,10Z,13Z,16Z)-docosapentaenoyl-CoA + CoA + H2O + NAD+ + O2 → acetyl-CoA + H+ + H2O2 + NADH + (5Z,8Z,11Z,14Z,17Z)-eicosapentaenoyl-CoA | peroxisome | 4.2.1.74 | (ACAA1 and HSD17B4 and ACOX1) or (ACAA1 and EHHADH and ACOX1) | -
Beta Oxidation of Long Chain Fatty Acid | CoA + H2O + NAD+ + (5Z,8Z,11Z,14Z,17Z)-eicosapentaenoyl-CoA → acetyl-CoA + H+ + NADH + (6Z,9Z,12Z,15Z)-octadecatetraenoyl-CoA | peroxisome | 4.2.1.74 | (ACAA1 and EHHADH and ACOX1) or (ACAA1 and HSD17B4 and ACOX1) | -
Beta Oxidation of Long Chain Fatty Acid | 5 CoA + 5 H2O + 5 NAD+ + O2 + (6Z,9Z,12Z,15Z)-octadecatetraenoyl-CoA → 5 acetyl-CoA + 5 H+ + H2O2 + 5 NADH + octanoyl-CoA | peroxisome | 4.2.1.74 | (ACAA1 and HSD17B4 and ACOX1) or (ACAA1 and EHHADH and ACOX1) | -
Fatty Acid Beta Oxidation (C18:4->C16:4), Peroxisomal | CoA + H2O + NAD+ + O2 + (6Z,9Z,12Z,15Z)-octadecatetraenoyl-CoA → acetyl-CoA + H+ + H2O2 + NADH + 4,7,10,13-Hexadecatetraenoyl Coenzyme A | peroxisome | - | ACAA1 and EHHADH and HSD17B4 and ACOX1 | 20558530
Fatty Acid Beta Oxidation (C16:4->C16:5), Peroxisomal | O2 + 4,7,10,13-Hexadecatetraenoyl Coenzyme A → H2O2 + 2,4,7,10,13-Hexadecapentaenoyl Coenzyme A | peroxisome | - | ACOX1 | 18536048, 17458872
Fatty Acid Beta Oxidation (C16:5->C16:4), Peroxisomal | H+ + NADPH + 2,4,7,10,13-Hexadecapentaenoyl Coenzyme A → NADP+ + 3,7,10,13-Hexadecatetraenoyl Coenzyme A | peroxisome | - | DECR2 | 11514237
Isomerization (C16:4), Peroxisomal | 3,7,10,13-Hexadecatetraenoyl Coenzyme A → 2,7,10,13-Hexadecatetraenoyl Coenzyme A | peroxisome | - | EHHADH or ECI2 | 2303409, 10419495
Fatty Acid Beta Oxidation (C16:4->C14:3), Peroxisomal | CoA + H2O + NAD+ + 2,7,10,13-Hexadecatetraenoyl Coenzyme A → acetyl-CoA + H+ + NADH + 5,8,11-Tetradecatrienoyl Coenzyme A | peroxisome | - | ACAA1 and EHHADH and HSD17B4 | 7876265, 20558530
Fatty Acid Beta Oxidation (C14:3->C12:3), Peroxisomal | CoA + H2O + NAD+ + O2 + 5,8,11-Tetradecatrienoyl Coenzyme A → acetyl-CoA + H+ + H2O2 + NADH + 3,6,9-Dodecatrienoyl Coenzyme A | peroxisome | - | ACAA1 and EHHADH and HSD17B4 and ACOX1 | 20558530
Isomerization (C12:3), Peroxisomal | 3,6,9-Dodecatrienoyl Coenzyme A → 2,6,9-Dodecatrienoyl Coenzyme A | peroxisome | - | EHHADH or ECI2 | 2303409, 10419495
Fatty Acid Beta Oxidation (C12:3->C10:2), Peroxisomal | CoA + H2O + NAD+ + 2,6,9-Dodecatrienoyl Coenzyme A → acetyl-CoA + H+ + NADH + 4,7-Decadienoyl Coenzyme A | peroxisome | - | ACAA1 and EHHADH and HSD17B4 | 20558530, 20064629
Fatty Acid Beta Oxidation (C10:2->C10:3), Peroxisomal | O2 + 4,7-Decadienoyl Coenzyme A → H2O2 + 2,4,7-Decatrienoyl Coenzyme A | peroxisome | - | ACOX1 | 18536048, 17458872
Fatty Acid Beta Oxidation (C10:3->C10:2), Peroxisomal | H+ + NADPH + 2,4,7-Decatrienoyl Coenzyme A → NADP+ + 3,7-Decadienoyl Coenzyme A | peroxisome | - | DECR2 | 11514237
Isomerization (C10:2), Peroxisomal | 3,7-Decadienoyl Coenzyme A → 2,7-Decadienoyl Coenzyme A | peroxisome | - | EHHADH or ECI2 | 2303409, 10419495
Fatty Acid Beta Oxidation (C10:2->C8:1), Peroxisomal | CoA + H2O + NAD+ + 2,7-Decadienoyl Coenzyme A → acetyl-CoA + H+ + NADH + 5-Octenoyl Coenzyme A | peroxisome | - | ACAA1 and EHHADH and HSD17B4 | 20558530
Fatty Acid Beta Oxidation (C8:1->C6:1), Peroxisomal | CoA + H2O + NAD+ + O2 + 5-Octenoyl Coenzyme A → acetyl-CoA + H+ + H2O2 + NADH + 3-Hexenoyl Coenzyme A | peroxisome | - | ACAA1 and EHHADH and HSD17B4 and ACOX1 | 20558530
Isomerization (C6:1), Peroxisomal | 3-Hexenoyl Coenzyme A → (2E)-hexenoyl-CoA | peroxisome | - | EHHADH or ECI2 | 2303409, 10419495
Fatty Acid Beta Oxidation (C6:1->C4:0), Peroxisomal | (2E)-hexenoyl-CoA + CoA + H2O + NAD+ → acetyl-CoA + butyryl-CoA + H+ + NADH | peroxisome | - | ACAA1 and EHHADH and HSD17B4 | 20064629
Fatty Acid Beta Oxidation (C22:5->C22:6), Peroxisomal | (4Z,7Z,10Z,13Z,16Z)-docosapentaenoyl-CoA + O2 → H2O2 + 2,4,7,10,13,16-Docosahexenoyl Coenzyme A | peroxisome | - | ACOX1 | 18536048, 17458872
Fatty Acid Beta Oxidation (C22:6->C22:5), Peroxisomal | H+ + NADPH + 2,4,7,10,13,16-Docosahexenoyl Coenzyme A → NADP+ + 3,7,10,13,16-Docosapentenoyl Coenzyme A | peroxisome | - | DECR2 | 11514237
Isomerization (C22:5), Peroxisomal | 3,7,10,13,16-Docosapentenoyl Coenzyme A → 2,7,10,13,16-Docosapentenoyl Coenzyme A | peroxisome | - | EHHADH or ECI2 | 2303409, 10419495
Fatty Acid Beta Oxidation (C22:5->C20:4), Peroxisomal | CoA + H2O + NAD+ + 2,7,10,13,16-Docosapentenoyl Coenzyme A → acetyl-CoA + H+ + NADH + 5,8,11,14-Eicosatetraenoyl Coenzyme A | peroxisome | - | ACAA1 and EHHADH and HSD17B4 | 20064629
Fatty Acid Beta Oxidation (C20:4->C20:5), Peroxisomal | O2 + 5,8,11,14-Eicosatetraenoyl Coenzyme A → H2O2 + 2,5,8,11,14-Eicosapentaenoyl Coenzyme A | peroxisome | - | ACOX1 | 18536048, 17458872
Fatty Acid Beta Oxidation (C20:5->C18:4), Peroxisomal | CoA + H2O + NAD+ + 2,5,8,11,14-Eicosapentaenoyl Coenzyme A → acetyl-CoA + H+ + NADH + 3,6,9,12-Octadecatetraenoyl Coenzyme A | peroxisome | - | ACAA1 and EHHADH and HSD17B4 | 20064629
Isomerization (C18:4), Peroxisomal | 3,6,9,12-Octadecatetraenoyl Coenzyme A → 2,6,9,12-Octadecatetraenoyl Coenzyme A | peroxisome | - | EHHADH or ECI2 | 2303409, 10419495
Fatty Acid Beta Oxidation (C18:4->C16:3), Peroxisomal | CoA + H2O + NAD+ + 2,6,9,12-Octadecatetraenoyl Coenzyme A → acetyl-CoA + H+ + NADH + 4,7,10-Hexadecatrienoyl Coenzyme A | peroxisome | - | ACAA1 and EHHADH and HSD17B4 | 20064629
Fatty Acid Beta Oxidation (C16:3->C16:4), Peroxisomal | O2 + 4,7,10-Hexadecatrienoyl Coenzyme A → H2O2 + 2,4,7,10-Hexadecatetraenoyl Coenzyme A | peroxisome | - | ACOX1 | 18536048, 17458872
Fatty Acid Beta Oxidation (C16:4->C16:3), Peroxisomal | H+ + NADPH + 2,4,7,10-Hexadecatetraenoyl Coenzyme A → NADP+ + 3,7,10-Hexadecatrienoyl Coenzyme A | peroxisome | - | DECR2 | 11514237
Isomerization (C16:3), Peroxisomal | 3,7,10-Hexadecatrienoyl Coenzyme A → 2,7,10-Hexadecatrienoyl Coenzyme A | peroxisome | - | EHHADH or ECI2 | 2303409, 10419495
Fatty Acid Beta Oxidation (C16:3->C14:2), Peroxisomal | CoA + H2O + NAD+ + 2,7,10-Hexadecatrienoyl Coenzyme A → acetyl-CoA + H+ + NADH + 5,8-Tetradecadienoyl Coenzyme A | peroxisome | - | ACAA1 and EHHADH and HSD17B4 | 20558530
Fatty Acid Beta Oxidation (C14:2->C12:2), Peroxisomal | CoA + H2O + NAD+ + O2 + 5,8-Tetradecadienoyl Coenzyme A → acetyl-CoA + H+ + H2O2 + NADH + 3,6-Dodecadienoyl Coenzyme A | peroxisome | - | ACAA1 and EHHADH and HSD17B4 and ACOX1 | 20558530
Isomerization (C12:2), Peroxisomal | 3,6-Dodecadienoyl Coenzyme A → 2,6-Dodecadienoyl Coenzyme A | peroxisome | - | EHHADH or ECI2 | 2303409, 10419495
Fatty Acid Beta Oxidation (C12:2->C10:1), Peroxisomal | CoA + H2O + NAD+ + 2,6-Dodecadienoyl Coenzyme A → 4-cis-decenoyl-CoA + acetyl-CoA + H+ + NADH | peroxisome | - | ACAA1 and EHHADH and HSD17B4 | 20558530
RE1519X | 4-cis-decenoyl-CoA + FAD → 2-trans-4-cis-decadienoyl-CoA + FADH2 | peroxisome | 1.3.99.13 | ACOX3 or ACOX1 | 10407780, 11356167, 8973539
Fatty Acid Beta Oxidation (C10:2->C10:1), Peroxisomal | 2-trans-4-cis-decadienoyl-CoA + H+ + NADPH → NADP+ + trans-3-decenoyl-CoA | peroxisome | - | DECR2 | 11514237
Fatty Acid Beta Oxidation (C10:1->C10:2), Peroxisomal | 4-cis-decenoyl-CoA + O2 → 2-trans-4-cis-decadienoyl-CoA + H2O2 | peroxisome | - | ACOX1 | 18536048, 17458872
Beta Oxidation of Long Chain Fatty Acid | (6Z,9Z,12Z,15Z,18Z,21Z)-tetracosahexaenoyl-CoA + CoA + H2O + NAD+ + O2 → (4Z,7Z,10Z,13Z,16Z,19Z)-docosahexaenoyl-CoA + acetyl-CoA + H+ + H2O2 + NADH | peroxisome | 4.2.1.74 | (ACAA1 and HSD17B4 and ACOX1) or (ACAA1 and EHHADH and ACOX1) | -
Beta Oxidation of Long Chain Fatty Acid | (4Z,7Z,10Z,13Z,16Z,19Z)-docosahexaenoyl-CoA + CoA + H2O + NAD+ → acetyl-CoA + H+ + NADH + (5Z,8Z,11Z,14Z,17Z)-eicosapentaenoyl-CoA | peroxisome | 4.2.1.74 | (ACAA1 and HSD17B4 and ACOX1) or (ACAA1 and EHHADH and ACOX1) | -
Beta Oxidation of Long Chain Fatty Acid | CoA + H2O + hexacosanoyl-CoA + NAD+ + O2 → acetyl-CoA + H+ + H2O2 + NADH + tetracosanoyl-CoA | peroxisome | 4.2.1.74 | (ACAA1 and HSD17B4 and ACOX1) or (ACAA1 and EHHADH and ACOX1) | -
Beta Oxidation of Long Chain Fatty Acid | 2 CoA + 2 H2O + 2 NAD+ + 2 O2 + tetracosanoyl-CoA → 2 acetyl-CoA + eicosanoyl-CoA + 2 H+ + 2 H2O2 + 2 NADH | peroxisome | 4.2.1.74 | (ACAA1 and HSD17B4 and ACOX1) or (ACAA1 and EHHADH and ACOX1) | -
Beta Oxidation of Long Chain Fatty Acid | CoA + eicosanoyl-CoA + H2O + NAD+ + O2 → acetyl-CoA + H+ + H2O2 + NADH + stearoyl-CoA | peroxisome | 4.2.1.74 | (ACAA1 and HSD17B4 and ACOX1) or (ACAA1 and EHHADH and ACOX1) | -
Beta Oxidation of Long Chain Fatty Acid | CoA + H2O + NAD+ + O2 + stearoyl-CoA → acetyl-CoA + H+ + H2O2 + NADH + palmitoyl-CoA | peroxisome | 2.3.1.16 | (ACAA1 and HSD17B4 and ACOX1) or (ACAA1 and EHHADH and ACOX1) | -
Beta Oxidation of Long Chain Fatty Acid | 4 CoA + 4 H2O + 4 NAD+ + 4 O2 + palmitoyl-CoA → 4 acetyl-CoA + 4 H+ + 4 H2O2 + 4 NADH + octanoyl-CoA | peroxisome | 4.2.1.74 | (ACAA1 and HSD17B4 and ACOX1) or (ACAA1 and EHHADH and ACOX1) | -
Palmitoyl Coenzyme A:L-Carnitine O-Palmitoyltransferase | L-carnitine + palmitoyl-CoA ⇌ CoA + L-palmitoylcarnitine | peroxisome | 2.3.1.21 | CPT1A and CPT2 | 1735445, 1988962, 2355017, 6361812, 7892212
Fatty Acid Beta Oxidation (C16->C14), Peroxisomal | CoA + H2O + NAD+ + O2 + palmitoyl-CoA → acetyl-CoA + H+ + H2O2 + myristoyl-CoA + NADH | peroxisome | - | ACAA1 and EHHADH and HSD17B4 and ACOX1 | 11411544, 7876265
Fatty Acid Beta Oxidation (C14->C12), Peroxisomal | CoA + H2O + myristoyl-CoA + NAD+ + O2 → acetyl-CoA + H+ + H2O2 + lauroyl-CoA + NADH | peroxisome | - | ACAA1 and EHHADH and HSD17B4 and ACOX1 | 11411544
Fatty Acid Beta Oxidation (C12->C10), Peroxisomal | CoA + H2O + lauroyl-CoA + NAD+ + O2 → acetyl-CoA + decanoyl-CoA + H+ + H2O2 + NADH | peroxisome | - | ACAA1 and EHHADH and HSD17B4 and ACOX1 | 11411544
Fatty Acid Beta Oxidation (C10->C8), Peroxisomal | CoA + decanoyl-CoA + H2O + NAD+ + O2 → acetyl-CoA + H+ + H2O2 + NADH + octanoyl-CoA | peroxisome | - | ACAA1 and EHHADH and HSD17B4 and ACOX1 | 11411544
Fatty Acid Beta Oxidation (C24->C22), Peroxisomal | CoA + H2O + NAD+ + O2 + tetracosanoyl-CoA → acetyl-CoA + docosanoyl-CoA + H+ + H2O2 + NADH | peroxisome | - | ACAA1 and EHHADH and HSD17B4 and ACOX1 | -
Fatty Acid Beta Oxidation (C22->C20), Peroxisomal | CoA + docosanoyl-CoA + H2O + NAD+ + O2 → acetyl-CoA + eicosanoyl-CoA + H+ + H2O2 + NADH | peroxisome | - | ACAA1 and EHHADH and HSD17B4 and ACOX1 | 11124748
Transport into the Mitochondria (Carnitine) | hexacosanoylcarnitine [cytosol] ⇌ hexacosanoylcarnitine [mitochondria] | several | - | SLC25A20 | -
Heptadecanoate Transport into the Mitochondria | heptadecanoylcarnitine [cytosol] ⇌ heptadecanoylcarnitine [mitochondria] | several | 1.1.1.88 | SLC25A20 | 14598172
Lecithin-Cholesterol Acyltransferase | cholesterol + PC-LD pool → cholesterol-ester pool + 2-lysolecithin pool | extracellular | 2.3.1.43 | LCAT | 11435418, 11966470
Transport into the Mitochondria (Carnitine) | tetracosanoylcarnitine [cytosol] ⇌ tetracosanoylcarnitine [mitochondria] | several | - | SLC25A20 | -
Transport into the Mitochondria (Carnitine) | (6Z,9Z)-octadecadienoylcarnitine [cytosol] ⇌ (6Z,9Z)-octadecadienoylcarnitine [mitochondria] | several | 4.4.1.5 | SLC25A20 | -
Transport into the Mitochondria (Carnitine) | linoleic-carnitine [cytosol] ⇌ linoleic-carnitine [mitochondria] | several | - | SLC25A20 | -
Transport into the Mitochondria (Carnitine) | gamma-linolenoylcarnitine [cytosol] ⇌ gamma-linolenoylcarnitine [mitochondria] | several | - | SLC25A20 | -
Malonyl Coenzyme A-Acp Transacylase, Mitochondrial | malonyl-CoA + [ACP] ⇌ CoA + malonyl-[ACP] | mitochondria | 2.3.1.39 | MCAT | 12882974
Transport into the Mitochondria (Carnitine) | (15Z)-tetracosenoylcarnitine [cytosol] ⇌ (15Z)-tetracosenoylcarnitine [mitochondria] | several | 1.14.13.39 | SLC25A20 | -
Transport into the Cytosol from Peroxisome (Carnitine) | O-propanoylcarnitine [peroxisome] → O-propanoylcarnitine [cytosol] | several | - | - | 7654220
Transport into the Mitochondria from Cytosol (Carnitine) | O-propanoylcarnitine [cytosol] ⇌ O-propanoylcarnitine [mitochondria] | several | - | SLC25A20 | 7654220
Pentadecanoate Transport into the Mitochondria | pentadecanoylcarnitine [cytosol] ⇌ pentadecanoylcarnitine [mitochondria] | several | 4.2.1.17 | SLC25A20 | 14598172
Transport into the Mitochondria (Carnitine) | (6Z,9Z,12Z,15Z)-octadecatetraenoylcarnitine [cytosol] ⇌ (6Z,9Z,12Z,15Z)-octadecatetraenoylcarnitine [mitochondria] | several | 2.4.99.7 | SLC25A20 | -
Transport into the Mitochondria (Carnitine) | (9Z,12Z,15Z,18Z,21Z)-tetracosapentaenoylcarnitine [cytosol] ⇌ (9Z,12Z,15Z,18Z,21Z)-tetracosapentaenoylcarnitine [mitochondria] | several | - | SLC25A20 | -
Transport into the Mitochondria (Carnitine) | (6Z,9Z,12Z,15Z,18Z)-tetracosapentaenoylcarnitine [cytosol] ⇌ (6Z,9Z,12Z,15Z,18Z)-tetracosapentaenoylcarnitine [mitochondria] | several | 3.6.1.15 | SLC25A20 | -
Transport into the Mitochondria (Carnitine) | (9Z,12Z,15Z,18Z)-tetracosatetraenoylcarnitine [cytosol] ⇌ (9Z,12Z,15Z,18Z)-tetracosatetraenoylcarnitine [mitochondria] | several | - | SLC25A20 | -
Transport into the Mitochondria (Carnitine) | (5Z,8Z,11Z,14Z,17Z)-eicosapentaenoylcarnitine [cytosol] ⇌ (5Z,8Z,11Z,14Z,17Z)-eicosapentaenoylcarnitine [mitochondria] | several | 1.11.1.7 | SLC25A20 | -
Transport into the Mitochondria (Carnitine) | tetradecenoylcarnitine(5) [cytosol] ⇌ tetradecenoylcarnitine(5) [mitochondria] | several | 2.7.1.28 | SLC25A20 | -
Long-Chain-Fatty-Acid---Coa Ligase | ATP + CoA + palmitolate → AMP + PPi + (2E)-hexadecenoyl-CoA | endoplasmic reticulum | 6.2.1.3 | ACSL4 or ACSL3 or ACSBG2 or SLC27A2 or ACSL1 or ACSL6 or ACSL5 | 8584017
Long-Chain-Fatty-Acid---Coa Ligase | ATP + CoA + 8 H+ + stearidonic acid → AMP + PPi + stearoyl-CoA | endoplasmic reticulum | 6.2.1.3 | ACSL4 or ACSL3 or ACSBG2 or SLC27A2 or ACSL1 or ACSL6 or ACSL5 | 8584017
Long-Chain-Fatty-Acid---Coa Ligase | ATP + CoA + linolenate → AMP + gamma-linolenoyl-CoA + PPi | endoplasmic reticulum | 6.2.1.3 | ACSL4 or ACSL3 or ACSBG2 or SLC27A2 or ACSL1 or ACSL6 or ACSL5 | 8584017
RE3103R | gamma-linolenoyl-CoA + H+ + malonyl-CoA → CO2 + CoA + 3-oxo-dihomo-gamma-linolenoyl-CoA | endoplasmic reticulum | 3.3.2.9 | ELOVL5 or ELOVL1 or ELOVL6 or ELOVL2 | 10970790
Long-Chain-Acyl Coenzyme A Dehydrogenase | 3-oxooleoyl-CoA + CoA → acetyl-CoA + palmitoleoyl-CoA | mitochondria | 2.3.1.86 | (HADHB and ACAA2) or (ACAA1 and HADHB) | -
3-Hydroxyacyl Coenzyme A Dehydrogenase | NAD+ + (3S)-3-hydroxylinoleoyl-CoA ⇌ H+ + NADH + 3-oxolinoleoyl-CoA | cytosol | 1.1.1.35 | - | 7846063
Long-Chain-Fatty-Acid- Coenzyme A Ligase | ATP + CoA + linoleate ⇌ AMP + linoleoyl-CoA + PPi | mitochondria | 6.2.1.3 | ACSL4 or ACSL3 or ACSL1 or ACSL6 or ACSL5 | 10479480, 10675551, 11707336, 9784915
Beta Oxidation of Fatty Acid | 5 CoA + 3 FAD + 5 H2O + linoleoyl-CoA + 5 NAD+ → 5 acetyl-CoA + 3 FADH2 + 5 H+ + 5 NADH + octanoyl-CoA | mitochondria | 4.2.1.74 | ACADM or ACADS | -
Fatty Acid Beta Oxidation (C18:2->C16:2), Mitochondrial | CoA + FAD + H2O + linoleoyl-CoA + NAD+ → acetyl-CoA + FADH2 + H+ + NADH + 7,10-Hexadecadienoyl Coenzyme A | mitochondria | - | ACADVL and HADHA and HADHB | -
Fatty Acid Beta Oxidation (C16:2->C14:2), Mitochondrial | CoA + FAD + H2O + NAD+ + 7,10-Hexadecadienoyl Coenzyme A → acetyl-CoA + FADH2 + H+ + NADH + 5,8-Tetradecadienoyl Coenzyme A | mitochondria | - | ACADVL and HADHA and HADHB | 20195903, 20490924
Fatty Acid Beta Oxidation (C18:2->C18:2Oh), Mitochondrial | FAD + H2O + linoleoyl-CoA → FADH2 + 3-Hydroxyoctadecadienoyl Coenzyme A | mitochondria | - | ACADVL and HADHA | 9510849
Transport of 3-Hydroxyoctadecadienoyl Coenzyme A from Mitochondria into Cytosol | 3-Hydroxyoctadecadienoyl Coenzyme A [mitochondria] ⇌ 3-Hydroxyoctadecadienoyl Coenzyme A [cytosol] | several | - | DBI | 20511713, 11859412, 16908521, 8001684
Long-Chain-Fatty-Acid- Coenzyme A Ligase | ATP + CoA + linoleate ⇌ AMP + linoleoyl-CoA + PPi | peroxisome | 6.2.1.3 | ACSL4 or ACSL3 or SLC27A2 or ACSL1 or ACSL6 or ACSL5 | 10479480, 10675551, 11707336, 9784915
Palmitoyl Coenzyme A:L-Carnitine O-Palmitoyltransferase | L-carnitine + linoleoyl-CoA → CoA + linoleic-carnitine | peroxisome | 2.3.1.21 | CPT1A and CPT2 | 1735445, 1988962, 2355017, 6361812, 7892212
RE1516X | FAD + linoleoyl-CoA ⇌ FADH2 + trans,cis,cis-2,9,12-octadecatrienoyl-CoA | peroxisome | 1.3.99.13 | ACOX3 or ACOX1 | 10407780, 11356167, 8973539
RE1517X | cis,cis-palmito-7,10-dienoyl-CoA + FAD ⇌ FADH2 + trans,cis,cis-2,7,10-hexadecatrienoyl-CoA | peroxisome | 1.3.99.13 | ACOX3 or ACOX1 | 10407780, 11356167, 8973539
RE1518X | cis,cis-myristo-5,8-dienoyl-CoA + FAD ⇌ FADH2 + trans-2-cis,cis-5,8-tetradecatrienoyl-CoA | peroxisome | 1.3.99.13 | ACOX3 or ACOX1 | 10407780, 11356167, 8973539
3-Hydroxyacyl Coenzyme A Dehydrogenase | NAD+ + (3S)-3-hydroxy-cis,cis-palmito-7,10-dienoyl-CoA ⇌ H+ + NADH + 3-oxo-cis,cis-7,10-hexadecadienoyl-CoA | cytosol | 1.1.1.35 | - | 10407780, 7775433
3-Hydroxyacyl Coenzyme A Dehydrogenase | NAD+ + 3(S)-hydroxy-(5Z,8Z)-tetradecadienoyl-CoA ⇌ H+ + NADH + 3-oxo-cis,cis-5,8-tetradecadienoyl-CoA | cytosol | 1.1.1.35 | - | 11451959
3-Hydroxyacyl Coenzyme A Dehydrogenase | NAD+ + (3S)-3-hydroxydodec-cis-6-enoyl-CoA ⇌ H+ + NADH + 3-oxolaur-6-cis-enoyl-CoA | cytosol | 1.1.1.35 | - | 11451959
3-Hydroxyacyl Coenzyme A Dehydrogenase | NAD+ + (S)-3-hydroxypalmitoleoyl-CoA ⇌ H+ + NADH + 3-oxopalmitoleoyl-CoA | cytosol | 1.1.1.35 | - | 11427448, 7923814, 8319713, 9920399
3-Hydroxyacyl Coenzyme A Dehydrogenase | NAD+ + cis-(3S)-hydroxytetradec-7-enoyl-CoA ⇌ H+ + NADH + 3-oxomyrist-7-enoyl-CoA | cytosol | 1.1.1.35 | - | 11427448, 7923814, 8319713, 9920399
3-Hydroxyacyl Coenzyme A Dehydrogenase | NAD+ + 3(S)-3-Hydroxydodecen-(5Z)-Oyl Coenzyme A ⇌ H+ + NADH + 3-Oxolaur-Cis-5-Enoyl Coenzyme A | cytosol | 1.1.1.35 | - | 11427448
Long-Chain-Fatty-Acid- Coenzyme A Ligase | ATP + CoA + palmitolate → AMP + palmitoleoyl-CoA + PPi | mitochondria | 6.2.1.3 | ACSL4 or ACSL3 or ACSL1 or ACSL6 or ACSL5 | 10479480, 9784915
Long-Chain-Fatty-Acid- Coenzyme A Ligase | ATP + CoA + palmitolate → AMP + palmitoleoyl-CoA + PPi | peroxisome | 6.2.1.3 | ACSL4 or ACSL3 or SLC27A2 or ACSL1 or ACSL6 or ACSL5 | 10479480, 9784915
RE2913X | FAD + palmitoleoyl-CoA ⇌ FADH2 + trans,cis-hexadeca-2,9-dienoyl-CoA | peroxisome | 1.3.99.3 | ACOX3 or ACOX1 | 1047780, 11135616, 8973539
RE2914X | (7Z)-tetradecenoyl-CoA + FAD ⇌ FADH2 + trans,cis-myristo-2,7-dienoyl-CoA | peroxisome | 1.3.99.3 | ACOX3 or ACOX1 | 1047780, 11135616, 8973539
RE2915M | FADH2 + Trans,Cis-Dodeca-2,5-Dienoyl Coenzyme A ⇌ (5Z)-dodecenoyl-CoA + FAD | mitochondria | 1.3.99.3 | ACADL or ACADM or ACOX1 or ACADSB | 1047780, 11135616, 8973539
RE2915X | FADH2 + Trans,Cis-Dodeca-2,5-Dienoyl Coenzyme A ⇌ (5Z)-dodecenoyl-CoA + FAD | peroxisome | 1.3.99.3 | ACOX3 or ACOX1 | 1047780, 11135616, 8973539
Enoyl Coenzyme A Hydratase | H2O + Trans,Cis-Dodeca-2,5-Dienoyl Coenzyme A ⇌ 3(S)-3-Hydroxydodecen-(5Z)-Oyl Coenzyme A | mitochondria | 4.2.1.17 | HADHA or EHHADH or ECHS1 or HADHB | 10407780, 7923814, 9568246, 9920399
3-Hydroxyacyl Coenzyme A Dehydrogenase | NAD+ + 3(S)-3-Hydroxydodecen-(5Z)-Oyl Coenzyme A ⇌ H+ + NADH + 3-Oxolaur-Cis-5-Enoyl Coenzyme A | mitochondria | 1.1.1.35 | HSD17B10 or HADHA or EHHADH or HSD17B4 or HADHB or HADH | 11427448
Enoyl Coenzyme A Hydratase | H2O + Trans,Cis-Dodeca-2,5-Dienoyl Coenzyme A ⇌ 3(S)-3-Hydroxydodecen-(5Z)-Oyl Coenzyme A | peroxisome | 4.2.1.17 | EHHADH | 10407780, 7923814, 9568246, 9920399
3-Hydroxyacyl Coenzyme A Dehydrogenase | NAD+ + 3(S)-3-Hydroxydodecen-(5Z)-Oyl Coenzyme A ⇌ H+ + NADH + 3-Oxolaur-Cis-5-Enoyl Coenzyme A | peroxisome | 1.1.1.35 | EHHADH or HSD17B4 | 11427448
Acyl Coenzyme A Oxidase | cis,cis-myristo-5,8-dienoyl-CoA + O2 → H2O2 + trans-2-cis,cis-5,8-tetradecatrienoyl-CoA | mitochondria | 1.3.3.6 | ACOX1 | 10407780, 7775433
Dodecenoyl Coenzyme A Isomerase | trans-2-cis,cis-5,8-tetradecatrienoyl-CoA ⇌ (3E,5Z,8Z)-Tetradecatrienoyl Coenzyme A | mitochondria | 5.3.3.8 | EHHADH or ECI1 or ECI2 | 10407780, 7775433
RE3000M | (3E,5Z,8Z)-Tetradecatrienoyl Coenzyme A ⇌ Trans-2-Cis,Cis-4,8-Tetradecatrienoyl Coenzyme A | mitochondria | 2.3.1.16 | ECH1 | 10407780, 7775433
2,4-Dienoyl Coenzyme A Reductase (NADPH) | H+ + NADPH + Trans-2-Cis,Cis-4,8-Tetradecatrienoyl Coenzyme A ⇌ NADP+ + Trans-3-Cis-8-Tetradecadienoyl Coenzyme A | mitochondria | 1.3.1.34 | DECR1 | 10407780, 7775433
Dodecenoyl Coenzyme A Isomerase | Trans-2-Cis-8-Tetradecadienoyl Coenzyme A ⇌ Trans-3-Cis-8-Tetradecadienoyl Coenzyme A | mitochondria | 5.3.3.8 | EHHADH or ECI1 or ECI2 | 10407780, 7775433
Enoyl Coenzyme A Hydratase | H2O + Trans-2-Cis-8-Tetradecadienoyl Coenzyme A ⇌ (3S)-3-Hydroxy-Cis-8-Tetradecenoyl Coenzyme A | mitochondria | 4.2.1.17 | HADHA or EHHADH or ECHS1 or HADHB | 10407780, 7775433
3-Hydroxyacyl Coenzyme A Dehydrogenase | NAD+ + (3S)-3-Hydroxy-Cis-8-Tetradecenoyl Coenzyme A ⇌ H+ + NADH + 3-Oxo-Cis-8-Tetradecenoyl Coenzyme A | mitochondria | 1.1.1.35 | HSD17B10 or EHHADH or HSD17B4 or HADH | 10407780, 7775433
Phytanate- Coenzyme A Ligase | ATP + CoA + phytanic acid ⇌ AMP + PPi + 3(S)-Phytanoyl Coenzyme A | cytosol | 6.2.1.24 | - | 11356164
Phytanate- Coenzyme A Ligase | ATP + CoA + phytanic acid ⇌ AMP + PPi + 3(S)-Phytanoyl Coenzyme A | peroxisome | 6.2.1.24 | SLC27A2 | 11356164
Phytanoyl Coenzyme A Dioxygenase | AKG + O2 + 3(S)-Phytanoyl Coenzyme A → CO2 + succinate + 3(S)-2-Hydroxyphytanoyl Coenzyme A | peroxisome | 1.14.11.18 | PHYH | 8954107
RE3072X | 3(S)-2-Hydroxyphytanoyl Coenzyme A ⇌ 2(S)-pristanal + formyl-CoA | peroxisome | 1.2.1.3 | HACL1 | 10468558
Long-Chain-Aldehyde Dehydrogenase | 2(S)-pristanal + H2O + NAD+ ⇌ 2 H+ + NADH + pristanic acid | peroxisome | 1.2.1.48 | - | 11356164, 9662422
Long-Chain-Fatty-Acid- Coenzyme A Ligase | ATP + CoA + pristanic acid ⇌ (2S)-pristanoyl-CoA + AMP + PPi | peroxisome | 6.2.1.3 | ACSL4 or ACSL3 or SLC27A2 or ACSL1 or ACSL6 or ACSL5 | 11060359, 11356164
Fatty Acid Activation (C15), Peroxisomal | ATP + CoA + pristanic acid → AMP + PPi + Pristanoyl Coenzyme A | peroxisome | - | SLC27A2 | 11591435, 10198260
Peroxisomal Lumped Long Chain Fatty Acid Oxidation | 3 CoA + 3 H2O + 3 NAD+ + 2 O2 + Pristanoyl Coenzyme A → acetyl-CoA + 5 H+ + 2 H2O2 + 3 NADH + 2 propanoyl-CoA + 4,8-Dimethylnonanoyl Coenzyme A | peroxisome | 3.1.4.17 | ACAA1 and ACOX3 and EHHADH and HSD17B4 | 11591435, 12814641, 15599942, 1679347, 7487879, 8188243
Carnitine Dimethyl Nonanoyl Transferase, Revsible, Peroxisomal | L-carnitine + 4,8-Dimethylnonanoyl Coenzyme A ⇌ CoA + 4,8-dimethylnonanoylcarnitine | peroxisome | 2.3.1.7 | CROT or CRAT | 15464416, 7829107
Peroxisomal Acyl Coenzyme A Thioesterase | H2O + Pristanoyl Coenzyme A → CoA + H+ + pristanic acid | peroxisome | - | ACOT2 | 10944470
Fatty Acid Beta Oxidation (C15Br->C13Br), Peroxisomal | CoA + H2O + NAD+ + O2 + Pristanoyl Coenzyme A → 4,8,12-trimethyltridecanoyl-CoA + H+ + H2O2 + NADH + propanoyl-CoA | peroxisome | - | ACAA1 and ACOX3 and EHHADH and HSD17B4 | 11591435
Fatty Acid Beta Oxidation (C13Br->C11Br), Peroxisomal | 4,8,12-trimethyltridecanoyl-CoA + CoA + H2O + NAD+ + O2 → acetyl-CoA + H+ + H2O2 + NADH + 2,6,10-Trimethyl Undecanoyl Coenzyme A | peroxisome | - | ACAA1 and ACOX3 and EHHADH and HSD17B4 | 11591435
Fatty Acid Beta Oxidation (C11Br->C9Br), Peroxisomal | CoA + H2O + NAD+ + O2 + 2,6,10-Trimethyl Undecanoyl Coenzyme A → H+ + H2O2 + NADH + propanoyl-CoA + 4,8-Dimethylnonanoyl Coenzyme A | peroxisome | - | ACAA1 and ACOX3 and EHHADH and HSD17B4 | 11591435

Subsystem: Fatty acid oxidation